Pathway: Ribosome - Methanosarcina mazei Tuc01
KEGG pathway mmaz03010
Organism: Methanosarcina mazei Tuc01 (Prokaryotes > Archaea > Methanobacteriota > Methanosarcina)
Derived from the reference map by orthology, which does not show that the pathway is active here.
Only part of this genome's gene assignments is listed here.
Class: Genetic Information Processing > Translation

[Genes]
MmTuc01_r03: 16S ribosomal RNA [K01977]
MmTuc01_1038: LSU ribosomal protein L10Ae (L1p) [K02863]
MmTuc01_2186: LSU ribosomal protein L23e (L14p) [K02874]
MmTuc01_2195: LSU ribosomal protein L5e (L18p) [K02881]
MmTuc01_2181: LSU ribosomal protein L17e (L22p) [K02890]
MmTuc01_2197: LSU ribosomal protein L7e (L30p) [K02907]
MmTuc01_0347: LSU ribosomal protein L37e [K02922]
MmTuc01_0826: LSU ribosomal protein L39e [K02924]
MmTuc01_0969: LSU ribosomal protein L40e [K02927]
MmTuc01_2178: LSU ribosomal protein L1e (L4p) [K02930]
MmTuc01_2189: LSU ribosomal protein L11e (L5p) [K02931]
MmTuc01_2312: SSU ribosomal protein S20e (S10p) [K02946]
MmTuc01_2133: SSU ribosomal protein S13e (S15p) [K02956]
MmTuc01_0607: SSU ribosomal protein S27Ae [K02977]
MmTuc01_0194: SSU ribosomal protein S3Ae [K02984]
